One subsystem of Path2Models BMID000000142675, a genome-scale metabolic model of Propionibacterium propionicum (strain F0230a): 3 reactions and 3 genes.
The model assigns no subsystems; reactions are grouped by the KEGG pathway of their KEGG reaction, so a group may be only a fragment of its pathway. Arrows are two-way because the pipeline did not curate directions.

reaction | equation | compartment | EC | gene rule | PMID
5,10-Methylenetetrahydrofolate:glycine hydroxymethyltransferase | (6R)-5,10-methylenetetrahydrofolate + H2O + glycine ⇌ L-serine + (6S)-5,6,7,8-tetrahydrofolate | intracellular | 2.1.2.1 | HMPREF9154_0694 or HMPREF9154_1901 | -
L-Asparagine amidohydrolase | NH4(+) + L-aspartate(1-) ⇌ L-asparagine zwitterion + H2O | intracellular | 3.5.1.1, 3.5.1.38, 3.5.5.4 | HMPREF9154_1044 | -
L-aspartate:ammonia ligase (AMP-forming) | H(+) + diphosphate(3-) + AMP + L-asparagine zwitterion ⇌ NH4(+) + ATP + L-aspartate(1-) | intracellular | 6.3.1.1, 6.3.5.4 | HMPREF9154_1044 | -

Subsystem: Cyanoamino acid metabolism